Arginine and proline metabolism in Pantoea agglomerans IG1
Subsystem of AGORA2 Pantoea agglomerans IG1, a genome-scale metabolic model of Pantoea agglomerans IG1, version 2.01. It holds 34 reactions and 43 genes.
Reactions are grouped by the subsystem they have in other AGORA2 strains.

reaction | equation | compartment | EC | gene rule | PMID
1P4H2CBXLAH: 1-Pyrroline-4-hydroxy-2-carboxylate aminohydrolase (decyclizing) | 1-Pyrroline-4-hydroxy-2-carboxylate + H2O + H+ ⇌ 2,5-Dioxopentanoate + Ammonium | cytoplasm | 3.5.4.22 | g.24285.CDS.2356 | -
5DOAN: 5-deoxyadenosine nuclosidase | 5-Deoxyadenosine + H2O → 5-deoxyribose + Adenine | cytoplasm | - | - | -
ACOCT: N-acetylornithine carbamoyltransferase | N(2)-acetyl-L-ornithine + Carbamoyl phosphate → N-Acetyl-L-citrulline + phosphate | cytoplasm | 2.1.3.9 | 1110694.4.peg.3577 | -
ACONMT: Trans-aconitate methyltransferase | trans-Aconitate + S-Adenosyl-L-methionine → E-3-carboxy-2-pentenedioate 6-methyl ester + S-Adenosyl-L-homocysteine | cytoplasm | 2.1.1.144 | g.24285.CDS.4337 | -
ACOTA: acetylornithine transaminase | N(2)-acetyl-L-ornithine + 2-Oxoglutarate ⇌ 2-acetamido-5-oxopentanoate + L-glutamate | cytoplasm | 2.6.1.11 | 1110694.4.peg.3213 | -
GLU5K: glutamate 5-kinase | ATP + L-glutamate → ADP + L-Glutamate 5-phosphate | cytoplasm | 2.7.2.11 | 1110694.4.peg.2442 | -
G5SDr: Glutamate-5-semialdehyde dehydrogenase, reversible | L-Glutamate 5-phosphate + H+ + NADPH ⇌ L-Glutamate 5-semialdehyde + NADP+ + phosphate | cytoplasm | 1.2.1.41 | 1110694.4.peg.2443 | -
ORNTAC: ornithine transacetylase | N(2)-acetyl-L-ornithine + L-glutamate ⇌ N-acetyl-L-glutamate(2-) + Ornithine | cytoplasm | 2.3.1.35 | 1110694.4.peg.4079 or 1110694.4.peg.848 | -
ACGK: acetylglutamate kinase | N-acetyl-L-glutamate(2-) + ATP → N-acetyl-L-gamma-glutamyl phosphate(3-) + ADP | cytoplasm | 2.7.2.8 | 1110694.4.peg.4077 | -
HYPSUCORNS: putative succinylornthine synthesis (hypothetical reaction) | Ornithine + Succinate → H2O + N2-Succinyl-L-ornithine | cytoplasm | - | - | -
SOTA: Succinylornithine transaminase | 2-Oxoglutarate + N2-Succinyl-L-ornithine → L-glutamate + N2-Succinyl-L-glutamate 5-semialdehyde | cytoplasm | 2.6.1.81 | g.24285.CDS.148 | -
SGSAD: Succinylglutamic semialdehyde dehydrogenase | H2O + NAD+ + N2-Succinyl-L-glutamate 5-semialdehyde → 2 H+ + NADH + N2-Succinyl-L-glutamate | cytoplasm | 1.2.1.71 | g.24285.CDS.908 | -
SGDS: Succinylglutamate desuccinylase | H2O + N2-Succinyl-L-glutamate → L-glutamate + Succinate | cytoplasm | 3.5.1.96 | g.24285.CDS.810 or g.24285.CDS.810 | -
ADMDCr: Adenosylmethionine Decarboxylase | S-Adenosyl-L-methionine + H+ ⇌ S-Adenosylmethioninamine + CO2 | cytoplasm | 4.1.1.50 | g.24285.CDS.3114 | -
ALPHNH: allophanate hydrolase | Allophanate + H2O + 3 H+ → 2 CO2 + 2 Ammonium | cytoplasm | 3.5.1.54 | g.24285.CDS.3815 or (g.24285.CDS.2931 and g.24285.CDS.2009) | -
ARGDC: arginine decarboxylase | L-arginine + H+ → agmatinium(2+) + CO2 | cytoplasm | 4.1.1.19 | g.24285.CDS.2394 | -
AGMT: agmatinase | agmatinium(2+) + H2O → Putrescine + Urea | cytoplasm | 3.5.3.11 | g.24285.CDS.2256 | -
AST: Arginine succinyltransferase | L-arginine + Succinyl-CoA → CoA + H+ + N2-Succinyl-L-arginine | cytoplasm | 2.3.1.109 | g.24285.CDS.296 | -
SADH: Succinylarginine dihydrolase | 2 H2O + 2 H+ + N2-Succinyl-L-arginine → CO2 + 2 Ammonium + N2-Succinyl-L-ornithine | cytoplasm | 2.6.1.69 | g.24285.CDS.31 | -
EHGLAT: L-Erythro-4-Hydroxyglutamate:2-Oxoglutarate Aminotransferase | 2-Oxoglutarate + erythro-4-hydroxy-L-glutamate(1-) → 4-hydroxy-2-oxoglutarate(2-) + L-glutamate | cytoplasm | 2.6.1.1 | g.24285.CDS.2457 or g.24285.CDS.4405 or g.24285.CDS.3163 or g.24285.CDS.248 or g.24285.CDS.3636 or g.24285.CDS.2806 or g.24285.CDS.1126 or g.24285.CDS.2895 or g.24285.CDS.3692 or g.24285.CDS.3456 or g.24285.CDS.897 | -
DDPGA: 2-dehydro-3-deoxy-phosphogluconate aldolase | 4-hydroxy-2-oxoglutarate(2-) ⇌ glyoxylate + Pyruvate | cytoplasm | 4.1.2.14 | ((g.24285.CDS.1162 or g.24285.CDS.2670) and g.24285.CDS.1162) or g.24285.CDS.1162 or g.24285.CDS.2670 | -
GGGABADr: gamma-glutamyl-gamma aminobutyric acid dehydrogenase | gamma-glutamyl-gamma-butyraldehyde + H2O + NADP+ ⇌ gamma-glutamyl-gamma aminobutyric acid + 2 H+ + NADPH | cytoplasm | 1.2.1.- | g.24285.CDS.3085 or g.24285.CDS.3648 | -
GGGABARr: Gamma-glutamyl-gamma aminobutyric acid dehydrogenase, NAD | gamma-glutamyl-gamma-butyraldehyde + H2O + NAD+ ⇌ gamma-glutamyl-gamma aminobutyric acid + 2 H+ + NADH | cytoplasm | 1.2.1.- | g.24285.CDS.3648 or g.24285.CDS.3085 | -
MTAN: methylthioadenosine nucleosidase | 5-Methylthioadenosine + H2O → 5-Methylthio-D-ribose + Adenine | cytoplasm | 3.2.2.16 | g.24285.CDS.2969 and g.24285.CDS.2969 | -
MTRK: 5-methylthioribose kinase | 5-Methylthio-D-ribose + ATP → 5-Methylthio-5-deoxy-D-ribose 1-phosphate + ADP + H+ | cytoplasm | 2.7.1.100 | g.24285.CDS.2026 | -
MTRI: 5-Methylthioribose-1-Phosphate Isomerase | 5-Methylthio-5-deoxy-D-ribose 1-phosphate ⇌ 5-Methylthio-5-deoxy-D-ribulose 1-phosphate | cytoplasm | 5.3.1.23 | g.24285.CDS.2830 | -
MDRPD: 5-Methylthio-5-Deoxy-D-Ribulose 1-Phosphate Dehydratase | 5-Methylthio-5-deoxy-D-ribulose 1-phosphate → 2,3-diketo-5-methylthio-1-phosphopentane + H2O | cytoplasm | 4.2.1.109 | g.24285.CDS.2413 | -
P5CRyr: L-ProlineNADP+ 5-oxidoreductase | NADP+ + L-proline ⇌ 1-Pyrroline-5-carboxylate + 2 H+ + NADPH | cytoplasm | 1.5.1.2 | 1110694.4.peg.2477 | -
PRO1x: L-ProlineNAD+ 5-Oxidoreductase | NAD+ + L-proline → 1-Pyrroline-5-carboxylate + 2 H+ + NADH | cytoplasm | 1.5.1.2, 1.5.99.8 | g.24285.CDS.2450 | -
PROD2: Proline Dehydrogenase | FAD + L-proline → 1-Pyrroline-5-carboxylate + FADH2 + H+ | cytoplasm | 1.5.-.-, 1.5.99.8 | g.24285.CDS.1022 | -
PROD3: Proline dehydrogenase (trans-4-Hydroxy-L-proline) | trans-4-hydroxy-L-proline + FAD ⇌ L-1-Pyrroline-3-hydroxy-5-carboxylate + FADH2 + H+ | cytoplasm | 1.5.99.8 | g.24285.CDS.1022 | -
SPMDAT1: Spermidine acetyltransferase | Acetyl-CoA + Spermidine → N(1)-acetylspermidinium(2+) + CoA + H+ | cytoplasm | 2.3.1.57 | g.24285.CDS.4424 | -
SPMDAT2: Spermidine acetyltransferase (N8) | Acetyl-CoA + Spermidine → CoA + H+ + N(8)-acetylspermidinium(2+) | cytoplasm | 2.3.1.57, 2.6.1.29 | g.24285.CDS.4424 | -
SUCCITRDSs: N-succinyl-L-citrulline desuccinylase (spontaneous) | H2O + N-succinyl-L-citrulline → L-citrulline + H+ + Succinate | cytoplasm | - | - | -